pcm.v1 (emilpaulitz/PCM): SLIME pseudo reaction (part 1 of 2)
Organism: Arabidopsis thaliana
210 reactions.

reaction | equation | compartment | EC | gene rule | PMID
SLIMEr_52: SLIME reaction | [FA0101] FA 16:0 [outerChloroplastEnvelopeMembrane] → FA 16:0 chain [chloroplast] + fatty acid backbone [chloroplast] | several | - | - | -
SLIMEr_1639: SLIME reaction [lipid pseudoreaction - chain] | FA 16:0 chain + FA 16:1(7Z) chain + FA 16:2(7Z,10Z) chain + FA 16:3(7Z,10Z,13Z) chain + FA 18:0 chain + FA 18:1(9Z) chain + FA 18:2(9Z,12Z) chain + FA 18:3(9Z,12Z,15Z) chain + Chlorophyll-a chain + Chlorophyll-b chain + Phytyl chain → Lipid chain | chloroplast | - | - | -
SLIMEr_1640: SLIME reaction [merge] | Lipid backbone + Lipid chain → Lipid | chloroplast | - | - | -
SLIMEr_1638: SLIME reaction [lipid pseudoreaction - backbone] | CDP-DG C34 backbone + Chlorophyll backbone + DG backbone + DGDG backbone + fatty acid backbone + LPA backbone + MGDG backbone + MGMG backbone + PA backbone + PC backbone + PG backbone + PGP backbone + SQDG backbone + TG backbone → Lipid backbone | chloroplast | - | - | -
SLIMEr_56: SLIME reaction | [FA0101] FA 18:0 [outerChloroplastEnvelopeMembrane] → FA 18:0 chain [chloroplast] + fatty acid backbone [chloroplast] | several | - | - | -
SLIMEr_59: SLIME reaction | [FA0101] FA 18:1(9Z) [outerChloroplastEnvelopeMembrane] → FA 18:1(9Z) chain [chloroplast] + fatty acid backbone [chloroplast] | several | - | - | -
SLIMEr_331: SLIME reaction | [GL0201] DG(16:0/16:0) [chloroplastMembrane] → 2 FA 16:0 chain [chloroplast] + DG backbone [chloroplast] | several | - | - | -
SLIMEr_411: SLIME reaction | DG backbone + DG backbone + DG backbone → DG backbone | chloroplast | - | - | -
SLIMEr_403: SLIME reaction | [GL0201] DG(18:1(9Z)/16:0), prokaryotic [chloroplastMembrane] → FA 16:0 chain [chloroplast] + FA 18:1(9Z) chain [chloroplast] + DG backbone [chloroplast] | several | - | - | -
SLIMEr_690: SLIME reaction | [GP1005] LPA(16:0/0:0) [chloroplastMembrane] → FA 16:0 chain [chloroplast] + LPA backbone [chloroplast] | several | - | - | -
SLIMEr_704: SLIME reaction | [GP1005] LPA(18:1(9Z)/0:0), prokaryotic [chloroplastMembrane] → FA 18:1(9Z) chain [chloroplast] + LPA backbone [chloroplast] | several | - | - | -
SLIMEr_806: SLIME reaction | [GP1001] PA(16:0/16:0) [chloroplastMembrane] → 2 FA 16:0 chain [chloroplast] + PA backbone [chloroplast] | several | - | - | -
SLIMEr_870: SLIME reaction | PA backbone + PA backbone + PA backbone → PA backbone | chloroplast | - | - | -
SLIMEr_1633: SLIME reaction | [GP1001] PA(18:1(9Z)/16:0), prokaryotic [chloroplastMembrane] → FA 16:0 chain [chloroplast] + FA 18:1(9Z) chain [chloroplast] + PA backbone [chloroplast] | several | - | - | -
SLIMEr_1635: SLIME reaction | [GP0101] PC(16:0/18:2(9Z,12Z)) [outerChloroplastEnvelopeMembrane] → FA 16:0 chain [chloroplast] + FA 18:2(9Z,12Z) chain [chloroplast] + PC backbone [chloroplast] | several | - | - | -
SLIMEr_908: SLIME reaction | PC backbone + PC backbone → PC backbone | chloroplast | - | - | -
SLIMEr_1636: SLIME reaction | [GP0101] PC(18:1(9Z)_18:2(9Z,12Z)) [outerChloroplastEnvelopeMembrane] → FA 18:1(9Z) chain [chloroplast] + FA 18:2(9Z,12Z) chain [chloroplast] + PC backbone [chloroplast] | several | - | - | -
SLIMEr_1637: SLIME reaction | [GP0101] PC(18:2(9Z,12Z)/18:2(9Z,12Z)) [outerChloroplastEnvelopeMembrane] → 2 FA 18:2(9Z,12Z) chain [chloroplast] + PC backbone [chloroplast] | several | - | - | -
SLIMEr_1634: SLIME reaction | [GP1001] PA(16:0/18:2(9Z,12Z)), eukaryotic [chloroplastMembrane] → FA 16:0 chain [chloroplast] + FA 18:2(9Z,12Z) chain [chloroplast] + PA backbone [chloroplast] | several | - | - | -
SLIMEr_821: SLIME reaction | [GP1001] PA(18:1(9Z)_18:2(9Z,12Z)) [chloroplastMembrane] → FA 18:1(9Z) chain [chloroplast] + FA 18:2(9Z,12Z) chain [chloroplast] + PA backbone [chloroplast] | several | - | - | -
SLIMEr_824: SLIME reaction | [GP1001] PA(18:2(9Z,12Z)/18:2(9Z,12Z)) [chloroplastMembrane] → 2 FA 18:2(9Z,12Z) chain [chloroplast] + PA backbone [chloroplast] | several | - | - | -
SLIMEr_399: SLIME reaction | [GL0201] DG(16:0/18:2(9Z,12Z)), eukaryotic [chloroplastMembrane] → FA 16:0 chain [chloroplast] + FA 18:2(9Z,12Z) chain [chloroplast] + DG backbone [chloroplast] | several | - | - | -
SLIMEr_345: SLIME reaction | [GL0201] DG(18:1(9Z)_18:2(9Z,12Z)) [chloroplastMembrane] → FA 18:1(9Z) chain [chloroplast] + FA 18:2(9Z,12Z) chain [chloroplast] + DG backbone [chloroplast] | several | - | - | -
SLIMEr_348: SLIME reaction | [GL0201] DG(18:2(9Z,12Z)/18:2(9Z,12Z)) [chloroplastMembrane] → 2 FA 18:2(9Z,12Z) chain [chloroplast] + DG backbone [chloroplast] | several | - | - | -
SLIMEr_770: SLIME reaction | [GL0501] MGDG(16:0/16:0) [chloroplastMembrane] → 2 FA 16:0 chain [chloroplast] + MGDG C32 backbone [chloroplast] | several | - | - | -
SLIMEr_798: SLIME reaction | MGDG C32 backbone + MGDG C34 backbone + MGDG C36 backbone → MGDG backbone | chloroplast | - | - | -
SLIMEr_771: SLIME reaction | [GL0501] MGDG(16:0/16:1(7Z)) [chloroplastMembrane] → FA 16:0 chain [chloroplast] + FA 16:1(7Z) chain [chloroplast] + MGDG C32 backbone [chloroplast] | several | - | - | -
SLIMEr_772: SLIME reaction | [GL0501] MGDG(16:1(7Z)/16:1(7Z)) [chloroplastMembrane] → 2 FA 16:1(7Z) chain [chloroplast] + MGDG C32 backbone [chloroplast] | several | - | - | -
SLIMEr_773: SLIME reaction | [GL0501] MGDG(16:0/16:2(7Z,10Z)) [chloroplastMembrane] → FA 16:0 chain [chloroplast] + FA 16:2(7Z,10Z) chain [chloroplast] + MGDG C32 backbone [chloroplast] | several | - | - | -
SLIMEr_774: SLIME reaction | [GL0501] MGDG(16:1(7Z)/16:2(7Z,10Z)) [chloroplastMembrane] → FA 16:1(7Z) chain [chloroplast] + FA 16:2(7Z,10Z) chain [chloroplast] + MGDG C32 backbone [chloroplast] | several | - | - | -
SLIMEr_775: SLIME reaction | [GL0501] MGDG(16:0/16:3(7Z,10Z,13Z)) [chloroplastMembrane] → FA 16:0 chain [chloroplast] + FA 16:3(7Z,10Z,13Z) chain [chloroplast] + MGDG C32 backbone [chloroplast] | several | - | - | -
SLIMEr_776: SLIME reaction | [GL0501] MGDG(16:2(7Z,10Z)/16:2(7Z,10Z)) [chloroplastMembrane] → 2 FA 16:2(7Z,10Z) chain [chloroplast] + MGDG C32 backbone [chloroplast] | several | - | - | -
SLIMEr_777: SLIME reaction | [GL0501] MGDG(16:2(7Z,10Z)/16:3(7Z,10Z,13Z)) [chloroplastMembrane] → FA 16:2(7Z,10Z) chain [chloroplast] + FA 16:3(7Z,10Z,13Z) chain [chloroplast] + MGDG C32 backbone [chloroplast] | several | - | - | -
SLIMEr_787: SLIME reaction | [GL0501] MGDG(18:1(9Z)/16:0), prokaryotic [chloroplastMembrane] → FA 16:0 chain [chloroplast] + FA 18:1(9Z) chain [chloroplast] + MGDG C34 backbone [chloroplast] | several | - | - | -
SLIMEr_788: SLIME reaction | [GL0501] MGDG(18:1(9Z)/16:1(7Z)), prokaryotic [chloroplastMembrane] → FA 16:1(7Z) chain [chloroplast] + FA 18:1(9Z) chain [chloroplast] + MGDG C34 backbone [chloroplast] | several | - | - | -
SLIMEr_789: SLIME reaction | [GL0501] MGDG(18:0/16:2(7Z,10Z)), prokaryotic [chloroplastMembrane] → FA 16:2(7Z,10Z) chain [chloroplast] + FA 18:0 chain [chloroplast] + MGDG C34 backbone [chloroplast] | several | - | - | -
SLIMEr_790: SLIME reaction | [GL0501] MGDG(18:2(9Z,12Z)/16:1(7Z)), prokaryotic [chloroplastMembrane] → FA 16:1(7Z) chain [chloroplast] + FA 18:2(9Z,12Z) chain [chloroplast] + MGDG C34 backbone [chloroplast] | several | - | - | -
SLIMEr_791: SLIME reaction | [GL0501] MGDG(18:1(9Z)/16:2(7Z,10Z)), prokaryotic [chloroplastMembrane] → FA 16:2(7Z,10Z) chain [chloroplast] + FA 18:1(9Z) chain [chloroplast] + MGDG C34 backbone [chloroplast] | several | - | - | -
SLIMEr_792: SLIME reaction | [GL0501] MGDG(18:0/16:3(7Z,10Z,13Z)), prokaryotic [chloroplastMembrane] → FA 16:3(7Z,10Z,13Z) chain [chloroplast] + FA 18:0 chain [chloroplast] + MGDG C34 backbone [chloroplast] | several | - | - | -
SLIMEr_793: SLIME reaction | [GL0501] MGDG(18:2(9Z,12Z)/16:2(7Z,10Z)), prokaryotic [chloroplastMembrane] → FA 16:2(7Z,10Z) chain [chloroplast] + FA 18:2(9Z,12Z) chain [chloroplast] + MGDG C34 backbone [chloroplast] | several | - | - | -
SLIMEr_794: SLIME reaction | [GL0501] MGDG(18:1(9Z)/16:3(7Z,10Z,13Z)), prokaryotic [chloroplastMembrane] → FA 16:3(7Z,10Z,13Z) chain [chloroplast] + FA 18:1(9Z) chain [chloroplast] + MGDG C34 backbone [chloroplast] | several | - | - | -
SLIMEr_795: SLIME reaction | [GL0501] MGDG(18:2(9Z,12Z)/16:3(7Z,10Z,13Z)), prokaryotic [chloroplastMembrane] → FA 16:3(7Z,10Z,13Z) chain [chloroplast] + FA 18:2(9Z,12Z) chain [chloroplast] + MGDG C34 backbone [chloroplast] | several | - | - | -
SLIMEr_796: SLIME reaction | [GL0501] MGDG(18:3(9Z,12Z,15Z)/16:2(7Z,10Z)), prokaryotic [chloroplastMembrane] → FA 16:2(7Z,10Z) chain [chloroplast] + FA 18:3(9Z,12Z,15Z) chain [chloroplast] + MGDG C34 backbone [chloroplast] | several | - | - | -
SLIMEr_797: SLIME reaction | [GL0501] MGDG(18:3(9Z,12Z,15Z)/16:3(7Z,10Z,13Z)), prokaryotic [chloroplastMembrane] → FA 16:3(7Z,10Z,13Z) chain [chloroplast] + FA 18:3(9Z,12Z,15Z) chain [chloroplast] + MGDG C34 backbone [chloroplast] | several | - | - | -
SLIMEr_778: SLIME reaction | [GL0501] MGDG(18:0/18:2(9Z,12Z)) [chloroplastMembrane] → FA 18:0 chain [chloroplast] + FA 18:2(9Z,12Z) chain [chloroplast] + MGDG C36 backbone [chloroplast] | several | - | - | -
SLIMEr_779: SLIME reaction | [GL0501] MGDG(18:0/18:3(9Z,12Z,15Z)) [chloroplastMembrane] → FA 18:0 chain [chloroplast] + FA 18:3(9Z,12Z,15Z) chain [chloroplast] + MGDG C36 backbone [chloroplast] | several | - | - | -
SLIMEr_780: SLIME reaction | [GL0501] MGDG(18:1(9Z)/18:2(9Z,12Z)) [chloroplastMembrane] → FA 18:1(9Z) chain [chloroplast] + FA 18:2(9Z,12Z) chain [chloroplast] + MGDG C36 backbone [chloroplast] | several | - | - | -
SLIMEr_781: SLIME reaction | [GL0501] MGDG(18:1(9Z)/18:3(9Z,12Z,15Z)) [chloroplastMembrane] → FA 18:1(9Z) chain [chloroplast] + FA 18:3(9Z,12Z,15Z) chain [chloroplast] + MGDG C36 backbone [chloroplast] | several | - | - | -
SLIMEr_782: SLIME reaction | [GL0501] MGDG(18:2(9Z,12Z)/18:2(9Z,12Z)) [chloroplastMembrane] → 2 FA 18:2(9Z,12Z) chain [chloroplast] + MGDG C36 backbone [chloroplast] | several | - | - | -
SLIMEr_783: SLIME reaction | [GL0501] MGDG(18:2(9Z,12Z)_18:3(9Z,12Z,15Z)) [chloroplastMembrane] → FA 18:2(9Z,12Z) chain [chloroplast] + FA 18:3(9Z,12Z,15Z) chain [chloroplast] + MGDG C36 backbone [chloroplast] | several | - | - | -
SLIMEr_784: SLIME reaction | [GL0501] MGDG(18:3(9Z,12Z,15Z)/18:3(9Z,12Z,15Z)) [chloroplastMembrane] → 2 FA 18:3(9Z,12Z,15Z) chain [chloroplast] + MGDG C36 backbone [chloroplast] | several | - | - | -
SLIMEr_785: SLIME reaction | [GL0501] MGDG(16:0/18:2(9Z,12Z)), eukaryotic [chloroplastMembrane] → FA 16:0 chain [chloroplast] + FA 18:2(9Z,12Z) chain [chloroplast] + MGDG C34 backbone [chloroplast] | several | - | - | -
SLIMEr_786: SLIME reaction | [GL0501] MGDG(16:0/18:3(9Z,12Z,15Z)), eukaryotic [chloroplastMembrane] → FA 16:0 chain [chloroplast] + FA 18:3(9Z,12Z,15Z) chain [chloroplast] + MGDG C34 backbone [chloroplast] | several | - | - | -
SLIMEr_412: SLIME reaction | [GL0501] DGDG(16:0/16:0) [chloroplastMembrane] → 2 FA 16:0 chain [chloroplast] + DGDG C32 backbone [chloroplast] | several | - | - | -
SLIMEr_456: SLIME reaction | DGDG C32 backbone + DGDG C34 backbone + DGDG C36 backbone → DGDG backbone | chloroplast | - | - | -
SLIMEr_414: SLIME reaction | [GL0501] DGDG(16:0_16:1(7Z)) [chloroplastMembrane] → FA 16:0 chain [chloroplast] + FA 16:1(7Z) chain [chloroplast] + DGDG C32 backbone [chloroplast] | several | - | - | -
SLIMEr_416: SLIME reaction | [GL0501] DGDG(16:1(7Z)/16:1(7Z)) [chloroplastMembrane] → 2 FA 16:1(7Z) chain [chloroplast] + DGDG C32 backbone [chloroplast] | several | - | - | -
SLIMEr_418: SLIME reaction | [GL0501] DGDG(16:1(7Z)_16:2(7Z,10Z)) [chloroplastMembrane] → FA 16:1(7Z) chain [chloroplast] + FA 16:2(7Z,10Z) chain [chloroplast] + DGDG C32 backbone [chloroplast] | several | - | - | -
SLIMEr_420: SLIME reaction | [GL0501] DGDG(16:2(7Z,10Z)/16:2(7Z,10Z)) [chloroplastMembrane] → 2 FA 16:2(7Z,10Z) chain [chloroplast] + DGDG C32 backbone [chloroplast] | several | - | - | -
SLIMEr_422: SLIME reaction | [GL0501] DGDG(16:2(7Z,10Z)/16:3(7Z,10Z,13Z)) [chloroplastMembrane] → FA 16:2(7Z,10Z) chain [chloroplast] + FA 16:3(7Z,10Z,13Z) chain [chloroplast] + DGDG C32 backbone [chloroplast] | several | - | - | -
SLIMEr_424: SLIME reaction | [GL0501] DGDG(18:1(9Z)_18:2(9Z,12Z)) [chloroplastMembrane] → FA 18:1(9Z) chain [chloroplast] + FA 18:2(9Z,12Z) chain [chloroplast] + DGDG C36 backbone [chloroplast] | several | - | - | -
SLIMEr_426: SLIME reaction | [GL0501] DGDG(18:2(9Z,12Z)/18:2(9Z,12Z)) [chloroplastMembrane] → 2 FA 18:2(9Z,12Z) chain [chloroplast] + DGDG C36 backbone [chloroplast] | several | - | - | -
SLIMEr_428: SLIME reaction | [GL0501] DGDG(18:2(9Z,12Z)_18:3(9Z,12Z,15Z)) [chloroplastMembrane] → FA 18:2(9Z,12Z) chain [chloroplast] + FA 18:3(9Z,12Z,15Z) chain [chloroplast] + DGDG C36 backbone [chloroplast] | several | - | - | -
SLIMEr_430: SLIME reaction | [GL0501] DGDG(18:3(9Z,12Z,15Z)/18:3(9Z,12Z,15Z)) [chloroplastMembrane] → 2 FA 18:3(9Z,12Z,15Z) chain [chloroplast] + DGDG C36 backbone [chloroplast] | several | - | - | -
SLIMEr_432: SLIME reaction | [GL0501] DGDG(16:0/18:2(9Z,12Z)), eukaryotic [chloroplastMembrane] → FA 16:0 chain [chloroplast] + FA 18:2(9Z,12Z) chain [chloroplast] + DGDG C34 backbone [chloroplast] | several | - | - | -
SLIMEr_434: SLIME reaction | [GL0501] DGDG(16:0/18:3(9Z,12Z,15Z)), eukaryotic [chloroplastMembrane] → FA 16:0 chain [chloroplast] + FA 18:3(9Z,12Z,15Z) chain [chloroplast] + DGDG C34 backbone [chloroplast] | several | - | - | -
SLIMEr_436: SLIME reaction | [GL0501] DGDG(18:1(9Z)/16:0), prokaryotic [chloroplastMembrane] → FA 16:0 chain [chloroplast] + FA 18:1(9Z) chain [chloroplast] + DGDG C34 backbone [chloroplast] | several | - | - | -
SLIMEr_438: SLIME reaction | [GL0501] DGDG(18:1(9Z)/16:1(7Z)), prokaryotic [chloroplastMembrane] → FA 16:1(7Z) chain [chloroplast] + FA 18:1(9Z) chain [chloroplast] + DGDG C34 backbone [chloroplast] | several | - | - | -
SLIMEr_440: SLIME reaction | [GL0501] DGDG(18:2(9Z,12Z)/16:0), prokaryotic [chloroplastMembrane] → FA 16:0 chain [chloroplast] + FA 18:2(9Z,12Z) chain [chloroplast] + DGDG C34 backbone [chloroplast] | several | - | - | -
SLIMEr_442: SLIME reaction | [GL0501] DGDG(18:2(9Z,12Z)/16:1(7Z)), prokaryotic [chloroplastMembrane] → FA 16:1(7Z) chain [chloroplast] + FA 18:2(9Z,12Z) chain [chloroplast] + DGDG C34 backbone [chloroplast] | several | - | - | -
SLIMEr_444: SLIME reaction | [GL0501] DGDG(18:1(9Z)/16:2(7Z,10Z)), prokaryotic [chloroplastMembrane] → FA 16:2(7Z,10Z) chain [chloroplast] + FA 18:1(9Z) chain [chloroplast] + DGDG C34 backbone [chloroplast] | several | - | - | -
SLIMEr_446: SLIME reaction | [GL0501] DGDG(18:3(9Z,12Z,15Z)/16:0), prokaryotic [chloroplastMembrane] → FA 16:0 chain [chloroplast] + FA 18:3(9Z,12Z,15Z) chain [chloroplast] + DGDG C34 backbone [chloroplast] | several | - | - | -
SLIMEr_448: SLIME reaction | [GL0501] DGDG(18:2(9Z,12Z)/16:2(7Z,10Z)), prokaryotic [chloroplastMembrane] → FA 16:2(7Z,10Z) chain [chloroplast] + FA 18:2(9Z,12Z) chain [chloroplast] + DGDG C34 backbone [chloroplast] | several | - | - | -
SLIMEr_450: SLIME reaction | [GL0501] DGDG(18:2(9Z,12Z)/16:3(7Z,10Z,13Z)), prokaryotic [chloroplastMembrane] → FA 16:3(7Z,10Z,13Z) chain [chloroplast] + FA 18:2(9Z,12Z) chain [chloroplast] + DGDG C34 backbone [chloroplast] | several | - | - | -
SLIMEr_452: SLIME reaction | [GL0501] DGDG(18:3(9Z,12Z,15Z)/16:2(7Z,10Z)), prokaryotic [chloroplastMembrane] → FA 16:2(7Z,10Z) chain [chloroplast] + FA 18:3(9Z,12Z,15Z) chain [chloroplast] + DGDG C34 backbone [chloroplast] | several | - | - | -
SLIMEr_454: SLIME reaction | [GL0501] DGDG(18:3(9Z,12Z,15Z)/16:3(7Z,10Z,13Z)), prokaryotic [chloroplastMembrane] → FA 16:3(7Z,10Z,13Z) chain [chloroplast] + FA 18:3(9Z,12Z,15Z) chain [chloroplast] + DGDG C34 backbone [chloroplast] | several | - | - | -
SLIMEr_1063: SLIME reaction | [GP0401] PG(18:1(9Z)/16:0), prokaryotic [chloroplastMembrane] → FA 16:0 chain [chloroplast] + FA 18:1(9Z) chain [chloroplast] + PG backbone [chloroplast] | several | - | - | -
SLIMEr_1064: SLIME reaction | [GP0401] PG(18:1(9Z)/16:1(3E)), prokaryotic [chloroplastMembrane] → FA 16:1(7Z) chain [chloroplast] + FA 18:1(9Z) chain [chloroplast] + PG backbone [chloroplast] | several | - | - | -
SLIMEr_1065: SLIME reaction | [GP0401] PG(18:2(9Z,12Z)/16:1(3E)), prokaryotic [chloroplastMembrane] → FA 16:1(7Z) chain [chloroplast] + FA 18:2(9Z,12Z) chain [chloroplast] + PG backbone [chloroplast] | several | - | - | -
SLIMEr_1066: SLIME reaction | [GP0401] PG(18:3(9Z,12Z,15Z)/16:1(3E)), prokaryotic [chloroplastMembrane] → FA 16:1(7Z) chain [chloroplast] + FA 18:3(9Z,12Z,15Z) chain [chloroplast] + PG backbone [chloroplast] | several | - | - | -
SLIMEr_1067: SLIME reaction | [GP0501] PGP(18:1(9Z)/16:0), prokaryotic [chloroplastMembrane] → FA 16:0 chain [chloroplast] + FA 18:1(9Z) chain [chloroplast] + PGP backbone [chloroplast] | several | - | - | -
SLIMEr_145: SLIME reaction | [GP1301] CDP-DG(18:1(9Z)/16:0), prokaryotic [chloroplastMembrane] → FA 16:0 chain [chloroplast] + FA 18:1(9Z) chain [chloroplast] + CDP-DG C34 backbone [chloroplast] | several | - | - | -
SLIMEr_1273: SLIME reaction | [GL0501] SQDG(16:0/18:2(9Z,12Z)), eukaryotic [chloroplastMembrane] → FA 16:0 chain [chloroplast] + FA 18:2(9Z,12Z) chain [chloroplast] + SQDG backbone [chloroplast] | several | - | - | -
SLIMEr_1274: SLIME reaction | [GL0501] SQDG(16:0/18:3(9Z,12Z,15Z)), eukaryotic [chloroplastMembrane] → FA 16:0 chain [chloroplast] + FA 18:3(9Z,12Z,15Z) chain [chloroplast] + SQDG backbone [chloroplast] | several | - | - | -
SLIMEr_1275: SLIME reaction | [GL0501] SQDG(18:1(9Z)/16:0), prokaryotic [chloroplastMembrane] → FA 16:0 chain [chloroplast] + FA 18:1(9Z) chain [chloroplast] + SQDG backbone [chloroplast] | several | - | - | -
SLIMEr_1276: SLIME reaction | [GL0501] SQDG(18:2(9Z,12Z)/16:0), prokaryotic [chloroplastMembrane] → FA 16:0 chain [chloroplast] + FA 18:2(9Z,12Z) chain [chloroplast] + SQDG backbone [chloroplast] | several | - | - | -
SLIMEr_1277: SLIME reaction | [GL0501] SQDG(18:3(9Z,12Z,15Z)/16:0), prokaryotic [chloroplastMembrane] → FA 16:0 chain [chloroplast] + FA 18:3(9Z,12Z,15Z) chain [chloroplast] + SQDG backbone [chloroplast] | several | - | - | -
SLIMEr_799: SLIME reaction | [GL0401] MGMG(0:0/16:2(7Z,10Z)) → FA 16:2(7Z,10Z) chain + MGMG backbone | chloroplast | - | - | -
SLIMEr_800: SLIME reaction | [GL0401] MGMG(0:0/16:3(7Z,10Z,13Z)) → FA 16:3(7Z,10Z,13Z) chain + MGMG backbone | chloroplast | - | - | -
SLIMEr_801: SLIME reaction | [GL0401] MGMG(0:0/18:2(9Z,12Z)) → FA 18:2(9Z,12Z) chain + MGMG backbone | chloroplast | - | - | -
SLIMEr_802: SLIME reaction | [GL0401] MGMG(0:0/18:3(9Z,12Z,15Z)) → FA 18:3(9Z,12Z,15Z) chain + MGMG backbone | chloroplast | - | - | -
SLIMEr_332: SLIME reaction | [GL0201] DG(16:1(7Z)_16:0) [chloroplastMembrane] → FA 16:0 chain [chloroplast] + FA 16:1(7Z) chain [chloroplast] + DG backbone [chloroplast] | several | - | - | -
SLIMEr_333: SLIME reaction | [GL0201] DG(16:1(7Z)/16:1(7Z)) [chloroplastMembrane] → 2 FA 16:1(7Z) chain [chloroplast] + DG backbone [chloroplast] | several | - | - | -
SLIMEr_334: SLIME reaction | [GL0201] DG(16:1(7Z)_16:2(7Z,10Z)) [chloroplastMembrane] → FA 16:1(7Z) chain [chloroplast] + FA 16:2(7Z,10Z) chain [chloroplast] + DG backbone [chloroplast] | several | - | - | -
SLIMEr_335: SLIME reaction | [GL0201] DG(16:2(7Z,10Z)/16:2(7Z,10Z)) [chloroplastMembrane] → 2 FA 16:2(7Z,10Z) chain [chloroplast] + DG backbone [chloroplast] | several | - | - | -
SLIMEr_336: SLIME reaction | [GL0201] DG(16:2(7Z,10Z)/16:3(7Z,10Z,13Z)) [chloroplastMembrane] → FA 16:2(7Z,10Z) chain [chloroplast] + FA 16:3(7Z,10Z,13Z) chain [chloroplast] + DG backbone [chloroplast] | several | - | - | -
SLIMEr_350: SLIME reaction | [GL0201] DG(18:2(9Z,12Z)_18:3(9Z,12Z,15Z)) [chloroplastMembrane] → FA 18:2(9Z,12Z) chain [chloroplast] + FA 18:3(9Z,12Z,15Z) chain [chloroplast] + DG backbone [chloroplast] | several | - | - | -
SLIMEr_352: SLIME reaction | [GL0201] DG(18:3(9Z,12Z,15Z)/18:3(9Z,12Z,15Z)) [chloroplastMembrane] → 2 FA 18:3(9Z,12Z,15Z) chain [chloroplast] + DG backbone [chloroplast] | several | - | - | -
SLIMEr_401: SLIME reaction | [GL0201] DG(16:0/18:3(9Z,12Z,15Z)), eukaryotic [chloroplastMembrane] → FA 16:0 chain [chloroplast] + FA 18:3(9Z,12Z,15Z) chain [chloroplast] + DG backbone [chloroplast] | several | - | - | -
SLIMEr_404: SLIME reaction | [GL0201] DG(18:1(9Z)/16:1(7Z)), prokaryotic [chloroplastMembrane] → FA 16:1(7Z) chain [chloroplast] + FA 18:1(9Z) chain [chloroplast] + DG backbone [chloroplast] | several | - | - | -
SLIMEr_405: SLIME reaction | [GL0201] DG(18:1(9Z)/16:2(7Z,10Z)), prokaryotic [chloroplastMembrane] → FA 16:2(7Z,10Z) chain [chloroplast] + FA 18:1(9Z) chain [chloroplast] + DG backbone [chloroplast] | several | - | - | -
SLIMEr_406: SLIME reaction | [GL0201] DG(18:2(9Z,12Z)/16:1(7Z)), prokaryotic [chloroplastMembrane] → FA 16:1(7Z) chain [chloroplast] + FA 18:2(9Z,12Z) chain [chloroplast] + DG backbone [chloroplast] | several | - | - | -
SLIMEr_407: SLIME reaction | [GL0201] DG(18:2(9Z,12Z)/16:2(7Z,10Z)), prokaryotic [chloroplastMembrane] → FA 16:2(7Z,10Z) chain [chloroplast] + FA 18:2(9Z,12Z) chain [chloroplast] + DG backbone [chloroplast] | several | - | - | -
SLIMEr_408: SLIME reaction | [GL0201] DG(18:2(9Z,12Z)/16:3(7Z,10Z,13Z)), prokaryotic [chloroplastMembrane] → FA 16:3(7Z,10Z,13Z) chain [chloroplast] + FA 18:2(9Z,12Z) chain [chloroplast] + DG backbone [chloroplast] | several | - | - | -
SLIMEr_409: SLIME reaction | [GL0201] DG(18:3(9Z,12Z,15Z)/16:2(7Z,10Z)), prokaryotic [chloroplastMembrane] → FA 16:2(7Z,10Z) chain [chloroplast] + FA 18:3(9Z,12Z,15Z) chain [chloroplast] + DG backbone [chloroplast] | several | - | - | -
SLIMEr_410: SLIME reaction | [GL0201] DG(18:3(9Z,12Z,15Z)/16:3(7Z,10Z,13Z)), prokaryotic [chloroplastMembrane] → FA 16:3(7Z,10Z,13Z) chain [chloroplast] + FA 18:3(9Z,12Z,15Z) chain [chloroplast] + DG backbone [chloroplast] | several | - | - | -
SLIMEr_1281: SLIME reaction | [GL0301] TG(16:0/16:0/16:0) [plastoglobuli] → 3 FA 16:0 chain [chloroplast] + TG backbone [chloroplast] | several | - | - | -
SLIMEr_1591: SLIME reaction | TG backbone + TG backbone + TG backbone + TG backbone → TG backbone | chloroplast | - | - | -
SLIMEr_1282: SLIME reaction | [GL0301] TG(16:0_16:0_16:1(7Z)) [plastoglobuli] → 2 FA 16:0 chain [chloroplast] + FA 16:1(7Z) chain [chloroplast] + TG backbone [chloroplast] | several | - | - | -
SLIMEr_1283: SLIME reaction | [GL0301] TG(16:0_16:1(7Z)_16:1(7Z)) [plastoglobuli] → FA 16:0 chain [chloroplast] + 2 FA 16:1(7Z) chain [chloroplast] + TG backbone [chloroplast] | several | - | - | -
SLIMEr_1284: SLIME reaction | [GL0301] TG(16:0/16:0/16:2(7Z,10Z)) [plastoglobuli] → 2 FA 16:0 chain [chloroplast] + FA 16:2(7Z,10Z) chain [chloroplast] + TG backbone [chloroplast] | several | - | - | -
SLIMEr_1285: SLIME reaction | [GL0301] TG(16:0_16:1(7Z)_16:2(7Z,10Z)) [plastoglobuli] → FA 16:0 chain [chloroplast] + FA 16:1(7Z) chain [chloroplast] + FA 16:2(7Z,10Z) chain [chloroplast] + TG backbone [chloroplast] | several | - | - | -